Path2Models BMID000000141279: Glutathione metabolism
Organism: Melissococcus plutonius (strain DAT561)
3 reactions and 3 genes.
The model assigns no subsystems; reactions are grouped by the KEGG pathway of their KEGG reaction, so a group may be only a fragment of its pathway. Arrows are two-way because the pipeline did not curate directions.

1. 6-phospho-D-gluconate:NADP+ 2-oxidoreductase (decarboxylating) (MNXR2793_i), EC 1.1.1.-, 1.1.1.44
   CO(2) + D-ribulose 5-phosphate(2-) + NADPH ⇌ 6-phosphonatooxy-D-gluconate + NADP(+)  (intracellular)
   Genes: MPD5_0621

2. D-glucose-6-phosphate:NADP+ 1-oxidoreductase (MNXR2456_i), EC 1.1.1.49
   H(+) + 6-O-phosphono-D-glucono-1,5-lactone + NADPH ⇌ NADP(+) + beta-D-glucose 6-phosphate(2-)  (intracellular)
   Genes: MPD5_1154

3. L-glutamate:L-cysteine gamma-ligase (ADP-forming) (MNXR32879_i), EC 6.3.2.2
   H(+) + L-gamma-glutamyl-L-cysteinate(1-) + ADP + phosphate ⇌ ATP + L-cysteine zwitterion + L-glutamate  (intracellular)
   Genes: MPD5_1579